ecoli_WT_Glc (lasillje/MSC-Thermo), a genome-scale metabolic model of an organism or community that the file does not name: subsystems with one or two reactions
The model file names no subsystems; reactions are grouped by the subsystem or pathway that their identifiers have in BiGG, VMH, KEGG or MetaCyc, so a group may be only a fragment of its pathway.

- Betaine aldehyde + H2O + Nicotinamide adenine dinucleotide ⇌ Glycine betaine + Nicotinamide adenine dinucleotide - reduced + 2 H+ in the cytosol. Betaine-aldehyde dehydrogenase (EC 1.2.1.8), no gene assigned.
Subsystem: Glycine, serine and threonine metabolism

- Betaine aldehyde + H2O + Nicotinamide adenine dinucleotide phosphate ⇌ Glycine betaine + Nicotinamide adenine dinucleotide phosphate - reduced + 2 H+ in the cytosol. Betaine-aldehyde dehydrogenase (EC 1.2.1.8), no gene assigned.
Subsystem: Alternate Carbon and Nitrogen source, Amines and Polyamines Metabolism

- 2 Hydrogen peroxide → 2 H2O + O2 in the cytosol. Catalase (EC 1.11.1.21, 1.11.1.6), no gene assigned.
Subsystem: ROS Detoxification

- ATP C10H12N5O13P3 + 7 Coenzyme A + 6 Flavin adenine dinucleotide oxidized + 6 H2O + 6 Nicotinamide adenine dinucleotide + Tetradecanoate (n-C14:0) ⇌ 7 Acetyl-CoA + AMP C10H12N5O7P + 6 Flavin adenine dinucleotide reduced + 6 Nicotinamide adenine dinucleotide - reduced + Diphosphate + 0.88946 H+ in the cytosol. Fatty acid oxidation (tetradecanoate), no gene assigned.
- ATP C10H12N5O13P3 + 8 Coenzyme A + 7 Flavin adenine dinucleotide oxidized + 7 H2O + Hexadecanoate (n-C16:0) + 7 Nicotinamide adenine dinucleotide ⇌ 8 Acetyl-CoA + AMP C10H12N5O7P + 7 Flavin adenine dinucleotide reduced + 7 Nicotinamide adenine dinucleotide - reduced + Diphosphate + 0.88946 H+ in the cytosol. Fatty acid oxidation (n-C16:0), no gene assigned.
Subsystem: Fatty Acid Metabolism

- D-Glucose 1-phosphate + UTP C9H11N2O15P3 + 0.11054 H+ ⇌ Diphosphate + UDPglucose in the cytosol. GALU, no gene assigned.
Subsystem: Galactose metabolism

- Sn-Glycero-3-phosphoethanolamine + H2O ⇌ Ethanolamine + Glycerol 3-phosphate + H+ in the cytosol. Glycerophosphodiester phosphodiesterase (Glycerophosphoethanolamine) (EC 3.1.4.2, 3.1.4.46), no gene assigned.
- Glycerophosphoglycerol + H2O ⇌ Glycerol + Glycerol 3-phosphate + H+ in the cytosol. Glycerophosphodiester phosphodiesterase (Glycerophosphoglycerol) (EC 3.1.4.46), no gene assigned.
Subsystem: Glycerophospholipid metabolism

- Cis-2-Methylaconitate + H2O ⇌ Methylisocitrate in the cytosol. MICITD, no gene assigned.
Subsystem: Propanoate metabolism

- Undecaprenyl-diphospho-N-acetylmuramoyl-(N-acetylglucosamine)-L-ala-D-glu-meso-2,6-diaminopimeloyl-D-ala-D-ala → peptidoEC + Undecaprenyl diphosphate + 3 H+ in the cytosol. Peptidoglycan subunit synthesis, no gene assigned.
Subsystem: Peptidoglycan Metabolism

- 5-amino-1-(5-phospho-D-ribosyl)imidazole-4-carboxylate + asp-L + ATP C10H12N5O13P3 → (S)-2-[5-Amino-1-(5-phospho-D-ribosyl)imidazole-4-carboxamido]succinate + ADP C10H12N5O10P2 + Phosphate + 2 H+ in the cytosol. PRASCS, no gene assigned.
Subsystem: Purine synthesis

- 2 glc-D → H2O + Trehalose in the extracellular space. Alpha,alpha-trehalase (EC 3.2.1.28), no gene assigned.
Subsystem: Starch and sucrose metabolism

- cys-L + H2O ⇌ Hydrogen sulfide + Ammonia + Pyruvate + 0.973825 H+ in the cytosol. Tryptophanase  L cysteine (EC 4.4.1.1, 4.4.1.28, 4.4.1.8), no gene assigned.
Subsystem: Amino acids and related molecules

- 2-Hydroxy-3-oxopropanoate + Nicotinamide adenine dinucleotide - reduced + H+ ⇌ (R)-Glycerate + Nicotinamide adenine dinucleotide in the cytosol. TRSAR, no gene assigned.
Subsystem: Glyoxylate and dicarboxylate metabolism

- arg-L [extracellular space] + Ornithine [cytosol] ⇌ arg-L [cytosol] + Ornithine [extracellular space]. Arginine/ornithine antiporter, no gene assigned.
Subsystem: ARG transport

- 4-Aminobutanoate [cytosol] + glu-L [extracellular space] + H+ [extracellular space] ⇌ 4-Aminobutanoate [extracellular space] + glu-L [cytosol] + H+ [cytosol]. 4-aminobutyrate/glutamate antiport, no gene assigned.
Subsystem: Putative Transporters

- Hydrogen [extracellular space] + Menaquinone 8 [cytosol] + 2 H+ [cytosol] + 2 charge [cytosol] ⇌ Menaquinol 8 [cytosol] + 2 H+ [extracellular space] + 2 charge [extracellular space]. Hydrogenase (menaquinone8: 2 protons), no gene assigned.
Subsystem: Energy Metabolism

- Nicotinamide adenine dinucleotide - reduced [cytosol] + Ubiquinone-8 [cytosol] + 2.5 H+ [cytosol] + 1.5 charge [cytosol] → Nicotinamide adenine dinucleotide [cytosol] + Ubiquinol-8 [cytosol] + 1.5 H+ [extracellular space] + 1.5 charge [extracellular space]. NADH dehydrogenase (ubiquinone-8 & 3.5 protons) (EC 1.6.5.3), no gene assigned.
Subsystem: Oxidoreduction of electron transfer metabolites

- Ornithine [extracellular space] + 2 ATP C10H12N5O13P3 [cytosol] + 2 H2O [cytosol] + H+ [cytosol] + 2 charge [cytosol] → Ornithine [cytosol] + 2 ADP C10H12N5O10P2 [cytosol] + 2 Phosphate [cytosol] + 3 H+ [extracellular space] + 2 charge [extracellular space]. Ornithine transport via ABC system (EC 3.6.3.21), no gene assigned.
Subsystem: ORN transport

- Succinate [cytosol] + 2 ADP C10H12N5O10P2 [cytosol] + 2 Phosphate [cytosol] + 4 H+ [extracellular space] + 6 charge [extracellular space] → Succinate [extracellular space] + 2 ATP C10H12N5O13P3 [cytosol] + 2 H2O [cytosol] + 2 H+ [cytosol] + 6 charge [cytosol]. Succinate transport via ABC system, no gene assigned.
Subsystem: SUCC transport

- Fumarate [cytosol] + Succinate [extracellular space] → Fumarate [extracellular space] + Succinate [cytosol]. Succinate:fumarate antiporter, no gene assigned.
Subsystem: FUM transport